One subsystem of . (ModelSEED/MicrobiomeNotebooks), a genome-scale metabolic model of Bacteroides eggerthii DSM 20697: 63 reactions and 46 genes.
The model file names no subsystems; reactions are grouped by the subsystem or pathway that their identifiers have in BiGG, VMH, KEGG or MetaCyc, so a group may be only a fragment of its pathway.

1. XTP pyrophosphohydrolase, EC 3.6.1.-, 3.6.1.19, 3.6.1.66
   H2O + XTP → PPi + 2 H+ + XMP  (cytosol)
   Genes: LKAJBD_03070

2. Xanthosine-5'-phosphate:L-glutamine amido-ligase (AMP-forming), EC 6.3.5.2
   H2O + ATP + L-Glutamine + XMP → PPi + AMP + L-Glutamate + 3 H+ + GMP  (cytosol)
   Genes: LKAJBD_08015 or LKAJBD_08015

3. Guanosine 5'-monophosphate phosphohydrolase, EC 3.1.3.5
   H2O + GMP → Phosphate + Guanosine  (cytosol)
   Genes: LKAJBD_04725 or LKAJBD_04730 or LKAJBD_13475 or LKAJBD_05925

4. guanosine:phosphate alpha-D-ribosyltransferase, EC 2.4.2.1, 2.4.2.15
   Phosphate + Guanosine ⇌ Guanine + Ribose 1-phosphate  (cytosol)
   Genes: LKAJBD_08935 or LKAJBD_16225

5. GMP:diphosphate 5-phospho-alpha-D-ribosyltransferase, EC 2.4.2.22, 2.4.2.7, 2.4.2.8
   PRPP + Guanine → PPi + H+ + GMP  (cytosol)
   Genes: LKAJBD_06485

6. ATP:GMP phosphotransferase, EC 2.7.4.8
   ATP + H+ + GMP ⇌ ADP + GDP  (cytosol)
   Genes: LKAJBD_16925

7. Deoxyguanosine:orthophosphate ribosyltransferase, EC 2.4.2.1, 2.4.2.4
   Phosphate + Deoxyguanosine ⇌ Guanine + deoxyribose-1-phosphate  (cytosol)
   Genes: LKAJBD_08935 or LKAJBD_16225

8. Guanine aminohydrolase, EC 3.5.4.3
   H2O + H+ + Guanine → NH3 + XAN  (cytosol)
   Genes: LKAJBD_09590

9. Xanthosine:orthophosphate ribosyltransferase, EC 2.4.2.-, 2.4.2.1
   Phosphate + Xanthosine ⇌ XAN + Ribose 1-phosphate  (cytosol)
   Genes: LKAJBD_08935 or LKAJBD_16225

10. inosine:phosphate alpha-D-ribosyltransferase, EC 2.4.2.1, 2.4.2.15
   Phosphate + Inosine ⇌ HYXN + Ribose 1-phosphate  (cytosol)
   Genes: LKAJBD_08935 or LKAJBD_16225

11. IMP:diphosphate phospho-D-ribosyltransferase, EC 2.4.2.8
   PRPP + HYXN → PPi + H+ + IMP  (cytosol)
   Genes: LKAJBD_06485

12. IMP:L-aspartate ligase (GDP-forming), EC 6.3.4.4
   GTP + L-Aspartate + IMP → Phosphate + GDP + 2 H+ + Adenylosuccinate  (cytosol)
   Genes: LKAJBD_15710

13. N6-(1,2-dicarboxyethyl)AMP AMP-lyase (fumarate-forming), EC 4.3.2.2
   Adenylosuccinate ⇌ AMP + Fumarate  (cytosol)
   Genes: LKAJBD_00760 or LKAJBD_00760

14. 1-(5'-Phosphoribosyl)-5-amino-4-(N-succinocarboxamide)-imidazole AMP-lyase, EC 4.3.2.2
   SAICAR ⇌ H+ + Fumarate + AICAR  (cytosol)
   Genes: LKAJBD_00760

15. 1-(5'-Phosphoribosyl)-5-amino-4-imidazolecarboxamide:pyrophosphate phosphoribosyltransferase, EC 2.4.2.7
   PPi + H+ + AICAR ⇌ PRPP + 5-Amino-4-imidazolecarboxyamide  (cytosol)
   Genes: LKAJBD_03155

16. AMP:diphosphate phospho-D-ribosyltransferase, EC 2.4.2.7, 2.4.2.8
   PRPP + Adenine → PPi + AMP + H+  (cytosol)
   Genes: LKAJBD_03155

17. 5-phosphoribosylamine:diphosphate phospho-alpha-D-ribosyltransferase (glutamate-amidating), EC 2.4.2.14
   H2O + L-Glutamine + PRPP → PPi + L-Glutamate + H+ + 5-Phosphoribosylamine  (cytosol)
   Genes: LKAJBD_01645 or LKAJBD_09025 or LKAJBD_10825

18. 5-Phospho-D-ribosylamine:glycine ligase (ADP-forming), EC 6.3.4.13
   ATP + Glycine + 5-Phosphoribosylamine → ADP + Phosphate + H+ + GAR  (cytosol)
   Genes: LKAJBD_02680

19. 10-Formyltetrahydrofolate:5'-phosphoribosylglycinamide formyltransferase, EC 2.1.2.2
   10-Formyltetrahydrofolate + GAR ⇌ H+ + Tetrahydrofolate + N-Formyl-GAR  (cytosol)
   Genes: LKAJBD_03430

20. 10-Formyltetrahydrofolate:5'-phosphoribosyl-5-amino-4-imidazolecarboxamide formyltransferase, EC 2.1.2.3
   10-Formyltetrahydrofolate + AICAR ⇌ Tetrahydrofolate + FAICAR  (cytosol)
   Genes: LKAJBD_05295 or LKAJBD_05960

21. IMP 1,2-hydrolase (decyclizing), EC 2.1.2.3, 3.5.4.10
   H2O + IMP ⇌ FAICAR  (cytosol)
   Genes: LKAJBD_05295

22. 5'-Phosphoribosylformylglycinamide:L-glutamine amido-ligase (ADP-forming), EC 6.3.5.3
   H2O + ATP + L-Glutamine + N-Formyl-GAR → ADP + Phosphate + L-Glutamate + H+ + 5'-Phosphoribosylformylglycinamidine  (cytosol)
   Genes: LKAJBD_15565 and LKAJBD_15565

23. 2-(Formamido)-N1-(5-phosphoribosyl)acetamidine cyclo-ligase (ADP-forming), EC 6.3.3.1
   ATP + 5'-Phosphoribosylformylglycinamidine → ADP + Phosphate + H+ + AIR  (cytosol)
   Genes: LKAJBD_06420

24. Inosine 5'-monophosphate phosphohydrolase, EC 3.1.3.5, 3.1.3.99
   H2O + IMP → Phosphate + Inosine  (cytosol)
   Genes: LKAJBD_04725 or LKAJBD_04730 or LKAJBD_13475 or LKAJBD_05925

25. IMP:NAD+ oxidoreductase, EC 1.1.1.205
   H2O + NAD + IMP ⇌ NADH + H+ + XMP  (cytosol)
   Genes: LKAJBD_00825

26. Xanthosine 5'-phosphate phosphohydrolase, EC 3.1.3.5
   H2O + XMP → Phosphate + Xanthosine  (cytosol)
   Genes: LKAJBD_04725 or LKAJBD_04730 or LKAJBD_13475 or LKAJBD_05925

27. Deoxyinosine:orthophosphate ribosyltransferase, EC 2.4.2.1, 2.4.2.4
   Phosphate + Deoxyinosine ⇌ HYXN + deoxyribose-1-phosphate  (cytosol)
   Genes: LKAJBD_08935 or LKAJBD_16225

28. Deoxyadenosine:orthophosphate ribosyltransferase, EC 2.4.2.1
   Phosphate + Deoxyadenosine ⇌ Adenine + deoxyribose-1-phosphate  (cytosol)
   Genes: LKAJBD_08935 or LKAJBD_16225

29. AMP phosphoribohydrolase, EC 3.2.2.4
   H2O + AMP ⇌ ribose-5-phosphate + Adenine  (cytosol)
   Genes: LKAJBD_11585

30. Adenosine:phosphate alpha-D-ribosyltransferase, EC 2.4.2.1
   Phosphate + Adenosine ⇌ Adenine + Ribose 1-phosphate  (cytosol)
   Genes: LKAJBD_08935 or LKAJBD_16225

31. guanosine-3',5'-bis(diphosphate) 3'-diphosphohydrolase, EC 3.1.7.2
   H2O + Guanosine 3',5'-bis(diphosphate) → PPi + GDP  (cytosol)
   Genes: LKAJBD_05890

32. Inosine 5'-triphosphate pyrophosphohydrolase, EC 3.6.1.-, 3.6.1.19, 3.6.1.8
   H2O + ITP → PPi + 2 H+ + IMP  (cytosol)
   Genes: LKAJBD_03070

33. ATP:AMP phosphotransferase, EC 2.7.4.3
   ATP + AMP + H+ ⇌ 2 ADP  (cytosol)
   Genes: LKAJBD_06480

34. 2'-Deoxyguanosine 5'-triphosphate:oxydized-thioredoxin 2'-oxidoreductase, EC 1.17.4.2
   GTP + trdrd → H2O + dGTP + trdox  (cytosol)
   Genes: LKAJBD_10500

35. dGTP:pyruvate 2-O-phosphotransferase, EC 2.7.1.40
   Pyruvate + dGTP ⇌ Phosphoenolpyruvate + H+ + dGDP  (cytosol)
   Genes: LKAJBD_02105

36. dATP:pyruvate 2-O-phosphotransferase, EC 2.7.1.40
   Pyruvate + dATP ⇌ Phosphoenolpyruvate + H+ + dADP  (cytosol)
   Genes: LKAJBD_02105

37. ATP:dAMP phosphotransferase, EC 2.7.4.11, 2.7.4.3
   ATP + H+ + dAMP ⇌ ADP + dADP  (cytosol)
   Genes: LKAJBD_06480

38. ATP:(d)GMP phosphotransferase, EC 2.7.4.12, 2.7.4.8
   ATP + H+ + dGMP ⇌ ADP + dGDP  (cytosol)
   Genes: LKAJBD_16925

39. dGTP triphosphohydrolase, EC 3.1.5.1
   H2O + dGTP ⇌ Deoxyguanosine + Triphosphate  (cytosol)
   Genes: LKAJBD_03750

40. 2'-Deoxyguanosine 5'-triphosphate diphosphohydrolase, EC 3.6.1.-, 3.6.1.19
   H2O + dGTP → PPi + 2 H+ + dGMP  (cytosol)
   Genes: LKAJBD_08400

41. 2'-Deoxyguanosine 5'-monophosphate phosphohydrolase, EC 3.1.3.5
   H2O + dGMP → Phosphate + Deoxyguanosine  (cytosol)
   Genes: LKAJBD_04725 or LKAJBD_04730 or LKAJBD_13475 or LKAJBD_05925

42. Adenosine 5'-monophosphate phosphohydrolase, EC 3.1.3.5
   H2O + AMP → Phosphate + Adenosine  (cytosol)
   Genes: LKAJBD_04725 or LKAJBD_04730 or LKAJBD_13475 or LKAJBD_05925

43. ATP:adenosine 5'-phosphotransferase, EC 2.7.1.20, 2.7.1.74
   ATP + Adenosine → ADP + AMP + H+  (cytosol)
   Genes: LKAJBD_01630

44. 5-carboxyamino-1-(5-phospho-D-ribosyl)imidazole carboxymutase, EC 5.4.99.18
   5-phosphoribosyl-5-carboxyaminoimidazole ⇌ 5'-Phosphoribosyl-4-carboxy-5-aminoimidazole  (cytosol)
   Genes: LKAJBD_01615

45. 1-(5-Phosphoribosyl)-5-amino-4-carboxyimidazole:L-aspartate ligase (ADP-forming), EC 6.3.2.6
   ATP + L-Aspartate + 5'-Phosphoribosyl-4-carboxy-5-aminoimidazole → ADP + Phosphate + H+ + SAICAR  (cytosol)
   Genes: LKAJBD_06450

46. ADPribose ribophosphohydrolase, EC 3.6.1.-, 3.6.1.13, 3.6.1.21
   H2O + ADPribose → AMP + 2 H+ + ribose-5-phosphate  (cytosol)
   Genes: LKAJBD_17375

47. ATP:sulfate adenylyltransferase, EC 2.7.7.4
   ATP + Sulfate ⇌ PPi + APS  (cytosol)
   Genes: LKAJBD_09575 and LKAJBD_09570

48. ATP:adenylylsulfate 3'-phosphotransferase, EC 2.7.1.25
   ATP + APS → ADP + 3-phosphoadenylylsulfate + H+  (cytosol)
   Genes: LKAJBD_09575 or LKAJBD_09565

49. GTP:pyruvate 2-O-phosphotransferase, EC 2.7.1.40
   Pyruvate + GTP → GDP + Phosphoenolpyruvate + H+  (cytosol)
   Genes: LKAJBD_02105

50. ATP:GTP 3'-diphosphotransferase, EC 2.7.6.5
   ATP + GTP → AMP + 2 H+ + Guanosine 5'-triphosphate,3'-diphosphate  (cytosol)
   Genes: LKAJBD_11105 or LKAJBD_05890 or LKAJBD_05890

51. ATP diphosphate-lyase (cyclizing; 3',5'-cyclic-AMP-forming), EC 4.6.1.1
   ATP → PPi + H+ + cAMP  (cytosol)
   Genes: LKAJBD_03830 or LKAJBD_03830

52. 2',3'-Cyclic AMP 3'-nucleotidohydrolase, EC 3.1.4.16
   H2O + 2',3'-Cyclic AMP → H+ + 3'-AMP  (cytosol)
   Genes: LKAJBD_13475

53. 2',3'-Cyclic GMP 3'-nucleotidohydrolase, EC 3.1.4.16
   H2O + 2',3'-Cyclic GMP → H+ + Gp  (cytosol)
   Genes: LKAJBD_13475

54. GTP phosphohydrolase (vesicle-releasing), EC 3.6.1.15, 3.6.1.5, 3.6.5.1
   H2O + GTP → Phosphate + GDP + H+  (cytosol)
   Genes: LKAJBD_05650

55. 2'-Deoxyadenosine 5'-monophosphate phosphohydrolase, EC 3.1.3.5
   H2O + dAMP → Phosphate + Deoxyadenosine  (cytosol)
   Genes: LKAJBD_04725 or LKAJBD_04730 or LKAJBD_13475 or LKAJBD_05925

56. GTP diphosphohydrolase (diphosphate-forming), EC 3.6.1.19, 3.6.1.8
   H2O + GTP → PPi + 2 H+ + GMP  (cytosol)
   Genes: LKAJBD_08400

57. 2'-Deoxyguanosine 5'-diphosphate:oxidized-thioredoxin 2'-oxidoreductase, EC 1.17.4.1
   GDP + trdrd → H2O + dGDP + trdox  (cytosol)
   Genes: LKAJBD_05500 or LKAJBD_05730 or LKAJBD_14625 or LKAJBD_14630 or LKAJBD_17740

58. ATP diphosphohydrolase (diphosphate-forming), EC 3.6.1.8
   H2O + ATP → PPi + AMP + 2 H+  (cytosol)
   Genes: LKAJBD_08400

59. 2'-Deoxyinosine-5'-triphosphate pyrophosphohydrolase, EC 3.6.1.-, 3.6.1.19
   H2O + dITP → PPi + 2 H+ + dIMP  (cytosol)
   Genes: LKAJBD_03070

60. 2'-Deoxyadenosine 5'-triphosphate:oxydized-thioredoxin 2'-oxidoreductase, EC 1.17.4.2
   ATP + trdrd → H2O + dATP + trdox  (cytosol)
   Genes: LKAJBD_10500

61. rxn04457
   5-Hydroxy-2-oxo-4-ureido-2,5-dihydro-1H-imidazole-5-carboxylate → CO2 + (R)-Allantoin  (cytosol)

62. ATP hydrolysis, EC 3.6.1.15, 3.6.1.3, 3.6.1.5
   ATP + H2O → ADP + Phosphate + H+  (cytosol)

63. ATP:GDP phosphotransferase, EC 2.7.4.6
   ATP + GDP → ADP + GTP  (cytosol)

Genes: LKAJBD_06485, LKAJBD_08935, LKAJBD_16225, LKAJBD_00760, LKAJBD_03155, LKAJBD_03070, LKAJBD_09575, LKAJBD_09565, LKAJBD_05890, LKAJBD_06480, LKAJBD_04725, LKAJBD_04730, LKAJBD_13475, LKAJBD_05925, LKAJBD_11585, LKAJBD_02105, LKAJBD_08015, LKAJBD_10500, LKAJBD_01645, LKAJBD_09025, LKAJBD_10825, LKAJBD_15710, LKAJBD_03750, LKAJBD_16925, LKAJBD_06450, LKAJBD_05295, LKAJBD_01615, LKAJBD_17375, LKAJBD_02680, LKAJBD_09570, LKAJBD_11105, LKAJBD_03830, LKAJBD_06420, LKAJBD_05960, LKAJBD_00825, LKAJBD_05650, LKAJBD_08400, LKAJBD_15565, LKAJBD_01630, LKAJBD_05500, LKAJBD_05730, LKAJBD_14625, LKAJBD_14630, LKAJBD_17740, LKAJBD_09590, LKAJBD_03430

Subsystem: Purine metabolism